One subsystem of Serinicoccus-marinus (paromita98/RECONSTRUCTION-OF-GENOME-SCALE-METABOLIC-MODEL), a genome-scale metabolic model of Serinicoccus marinus: 6 reactions and 1 gene.

1. N-acetyl-D-glucosamine 2-epimerase, EC 5.1.3.8
   N-Acetyl-D-glucosamine <=> N-Acetyl-D-mannosamine  (cytosol)
   Genes: NZ_CP043808_1_1224473_1225603
   KEGG R01207; MetaNetX MNXR95247

2. N-Acetylneuraminate pyruvate-lyase (N-acetyl-D-mannosamine-forming), EC 4.1.3.3
   Neu5Ac <=> Pyruvate + N-Acetyl-D-mannosamine  (cytosol)
   KEGG R01811; MetaNetX MNXR95296

3. N-Acetylneuraminate pyruvate-lyase (N-acetyl-D-mannosamine-forming), EC 4.1.3.3
   5-acetamido-3,5-dideoxy-D-glycero-alpha-D-galacto-non-2-ulopyranosonate <=> Pyruvate + N-Acetyl-D-mannosamine  (cytosol)

4. N-Acetylneuraminate pyruvate-lyase (N-acetyl-D-mannosamine-forming), EC 4.1.3.3
   5-acetamido-3,5-dideoxy-D-glycero-beta-D-galacto-non-2-ulopyranosonate <=> Pyruvate + N-Acetyl-D-mannosamine  (cytosol)

5. N-acetyl-D-glucosamine 2-epimerase, EC 5.1.3.8
   N-Acetyl-beta-D-glucosamine <=> N-Acetyl-D-mannosamine  (cytosol)
   Genes: NZ_CP043808_1_1224473_1225603

6. N-Acyl-D-glucosamine 2-epimerase, EC 5.1.3.8
   N-Acyl-D-glucosamine <=> N-Acyl-D-mannosamine  (cytosol)
   Genes: NZ_CP043808_1_1224473_1225603
   KEGG R02652; MetaNetX MNXR107644

Subsystem: N-acetylneuraminate and N-acetylmannosamine degradation II